Exchange/demand reaction in Enterococcus faecium 7330381 1
Subsystem of AGORA2 Enterococcus faecium 7330381 1, a genome-scale metabolic model of Enterococcus faecium 7330381 1, version 2.01. It holds 162 reactions and 113 genes.

- ATP + H2O => ADP + H+ + phosphate in the cytosol. Demand for ATP, Cytosolic, no gene assigned.
- => DNA replication in the cytosol. DNA replication, encoded by SE5_RS11820 and SE5_RS09790 and SE5_RS04715 and SE5_RS11525 and SE5_RS11565 and unknown genes and SE5_RS05145 and (SE5_RS11215 or SE5_RS14340) and SE5_RS04700 and SE5_RS13760 and SE5_RS11645 and (SE5_RS04725 or SE5_RS14975) and SE5_RS12290 and SE5_RS11560 and SE5_RS11815 and SE5_RS14020 and SE5_RS04695 and SE5_RS11770 and SE5_RS10230 and SE5_RS10255 and SE5_RS14025 and SE5_RS04710.
- => Protein biosynthesis in the cytosol. Protein biosynthesis, encoded by SE5_RS10390 and SE5_RS12475 and SE5_RS04965 and SE5_RS04420 and SE5_RS10150 and SE5_RS09930 and SE5_RS04950 and SE5_RS14400 and SE5_RS11240 and SE5_RS09630 and SE5_RS14005 and SE5_RS11095 and SE5_RS12735 and SE5_RS05670 and SE5_RS05270 and (SE5_RS14525 or SE5_RS04230) and SE5_RS14010 and SE5_RS04970 and SE5_RS09420 and SE5_RS05000 and SE5_RS04955 and SE5_RS09800 and SE5_RS04730 and SE5_RS09905 and SE5_RS04720 and SE5_RS04990 and SE5_RS04895 and SE5_RS12465 and SE5_RS05040 and SE5_RS04975 and SE5_RS04180 and SE5_RS03535 and SE5_RS14015 and SE5_RS12470 and SE5_RS08355 and SE5_RS04945 and SE5_RS04425 and SE5_RS04915 and SE5_RS14380 and SE5_RS12295 and SE5_RS04980 and SE5_RS10380 and unknown gene and SE5_RS08940 and SE5_RS10035 and SE5_RS04940 and SE5_RS04740 and SE5_RS08190 and SE5_RS04185 and SE5_RS10565 and SE5_RS08195 and SE5_RS05010 and SE5_RS04920 and SE5_RS08520 and SE5_RS05405 and SE5_RS08145 and SE5_RS05005 and SE5_RS04900 and SE5_RS09425 and SE5_RS05045 and SE5_RS04190 and SE5_RS05675 and SE5_RS04935 and SE5_RS09620 and SE5_RS04925 and SE5_RS06085 and SE5_RS04960 and SE5_RS04690 and SE5_RS05085 and SE5_RS05055 and SE5_RS04620 and SE5_RS04995 and (SE5_RS04985 or SE5_RS05515) and SE5_RS05015 and SE5_RS05035 and SE5_RS04930 and SE5_RS08545.
- => RNA transcription in the cytosol. RNA transcription, encoded by (SE5_RS14905 or SE5_RS09335) and SE5_RS04010 and SE5_RS11675 and SE5_RS05050 and SE5_RS09340 and SE5_RS11530 and SE5_RS05140 and unknown gene and SE5_RS14330 and SE5_RS04685 and SE5_RS08540 and SE5_RS04005 and unknown gene.
Boundary reactions, cytosol, leaves the system: 2-(Hydroxymethyl)phenol; 4-Hydroxy-benzyl alcohol; 5-deoxyribose; Hydroquinone; Sodium; teichuronic acid (GlcA + GalNac, 45 repeating unit).
Boundary reactions, cytosol, both ways: 4,5-dihydroxy-2,3-pentanedione; Produced biomass; Peptidoglycan polymer (n-1 subunits).
Boundary reactions, extracellular space, both ways: 1,2-Diacyl-sn-glycerol (dioctadecanoyl, n-C18:0); 1,5-Diaminopentane; 2-Oxobutanoate; L-dopa; 4-Aminobutanoate; 4-Amino-5-hydroxymethyl-2-methylpyrimidine; 7-Aminoclonazepam; chenodeoxycholate; Acetate; Acetaldehyde; N-acetyl-D-glucosamine; (R)-Acetoin; Adenosine; Adenosylcobalamin; D-alanine; L-alanine; L-alanyl-L-aspartate; L-alanyl-L-glutamine; L-alanyl-L-glutamate; L-alanylglycine; L-alanyl-L-histidine; L-alanyl-L-leucine; L-alanyl-L-threonine; 7-Amino Nitrozepam; L-arabinose; Arabinotriose; Arbutin; L-arginine; Arsenobetaine; Biotin; calcium(2+); Cadmium; cellobiose; L-cysteinylglycine; Chloramphenicol; Choline; Cholate; Choline sulfate; Chloride; Carbon dioxide; Co2+; L-Carnitine; crotonobetaine; Cu2+; Clonazepam; Gemcitabine; 2,2-Difluorodeoxyuridine; glycochenodeoxycholate; 1,4-Dihydroxy-2-naphthoate; Dopamine; 2-deoxy-D-ribose; Ethanol; Fe2+; Fe3+; Ferrichrome; Folate; Formate; D-Fructose; D-Galactose; galactitol; D-Glucosamine; gamma-butyrobetaine; glycocholate; D-glucose; L-glutamine; L-glutamate; Glycine; Glycyl-L-asparagine; Glycyl-L-aspartate; glycine betaine; Glycerol; Gly-Cys; Glycyl-L-glutamine; Glycyl-L-glutamate; Glycylleucine; Glycyl-L-methionine; Glycylphenylalanine; Glycylproline; Glycyl-L-tyrosine; proton; Water; Hg2+; L-histidine; Hypoxanthine; L-isoleucine; potassium; Kestose (2 fru, 1 glc inulin-type fructo-oligosaccharide); Kestopentaose (4 fru, 1 glc inulin-type fructo-oligosaccharide); Kestotetraose (3 fru, 1 glc inulin-type fructo-oligosaccharide); D-lactate; L-lactate; Lactulose; Lactose; L-leucine; L-lysine; Maltose; Maltohexaose; maltotriose; D-Mannose; mannotriose (beta-1,4); D-Methionine; L-methionine; L-methionyl-L-alanine; L-methionine-R-sulfoxide; L-Methionine Sulfoxide; magnesium; Mn2+; D-Mannitol; Menaquinone 7; Menaquinone 8; Sodium; Nicotinate; Nitrosochloramphenicol; Ammonium; Nitrite; Nitrazepam, Benzalin, Neozepam; O2; Ornithine; Lead; Protoheme; hydrogenphosphate; (R)-Pantothenate; L-proline; Putrescine; Ubiquinone-8; D-ribose; Riboflavin; Salicin; D-glucitol; D-serine; L-serine; Siroheme; sulfate; Spermidine; Succinate; Sucrose; Taurine; taurocholate; taurochenodeoxycholate; Thiamin; L-threonine; Trehalose; L-tryptophan; Tyramine; L-tyrosine; uracil; L-valine; Xanthine; Zinc.